One subsystem of Path2Models BMID000000141260, a genome-scale metabolic model of Methylocella silvestris (strain BL2 / DSM 15510 / NCIMB 13906): 8 reactions and 9 genes.
The model assigns no subsystems; reactions are grouped by the KEGG pathway of their KEGG reaction, so a group may be only a fragment of its pathway. Arrows are two-way because the pipeline did not curate directions.

- H(+) + NADH(2-) + benzaldehyde ⇌ benzyl alcohol + NAD(+) in the intracellular. Aromatic alcohol:NAD+ oxidoreductase (EC 1.1.1.1, 1.1.1.245, 1.1.1.90), encoded by Msil_3430.
- reduced ferredoxin + dioxygen + toluene ⇌ oxidized ferredoxin + H2O + benzyl alcohol in the intracellular. toluene, ferredoxin:oxygen oxidoreductase (EC 1.14.13.-, 1.14.15.-), encoded by Msil_0930.
- H(+) + NADH(2-) + dioxygen + toluene ⇌ toluene-cis-1,2-dihydrodiol + NAD(+) in the intracellular. toluene,NADH:oxygen oxidoreductase (1,2-hydroxylating) (EC 1.14.12.11), encoded by Msil_0457 or Msil_1467 or Msil_1470.
- H2O + 3-Chloro-2-methyldienelactone ⇌ H(+) + 3-chloro-2-methyl-maleylacetate in the intracellular. dienelactone hydrolase (EC 3.1.1.45), encoded by Msil_0943 or Msil_3130.
- H2O + 2-chloro-5-methyl-dienelactone ⇌ H(+) + 2-chloro-5-methyl-maleylacetate in the intracellular. dienelactone hydrolase (EC 3.1.1.-, 3.1.1.45), encoded by Msil_0943 or Msil_3130.
- H2O + 3-phenylphenol + NADP(+) ⇌ H(+) + dioxygen + NADPH + toluene in the intracellular. Toluene,NADPH:oxogen oxidoreductase (3-hydroxylating) (EC 1.14.13.-), encoded by Msil_0930 or Msil_0923.
- toluene ⇌ 4-methylphenol in the intracellular. R05666, encoded by Msil_0930.
- H2O + (E)-2-benzylidenesuccinyl-CoA(5-) ⇌ 2-carboxymethyl-3-hydroxyphenylpropionyl-CoA in the intracellular. R05599 (EC 4.2.1.-), encoded by MetaCyc_GCND_924_MONOMER.

Subsystem: Toluene degradation